Glutathione metabolism in Salmonella enterica subsp enterica serovar Newport str CVM 37978
Subsystem of AGORA2 Salmonella enterica subsp enterica serovar Newport str CVM 37978, a genome-scale metabolic model of Salmonella enterica subsp enterica serovar Newport str CVM 37978, version 2.01. It holds 13 reactions and 24 genes.

1. Alanyl Aminopeptidase (Cys-Gly), EC 3.4.11.1, 3.4.11.2, 3.4.11.23, 3.4.13.-, 3.4.13.18
   L-cysteinylglycine + H2O => L-cysteine + Glycine  (cytosol)
   Genes: (SEEN978_RS32100 or WP_001018214.1) or SEEN978_RS29520 or SEEN978_RS27935 or SEEN978_RS30220 or SEEN978_RS36365 or (SEEN978_RS37425 or WP_000133541.1) or (SEEN978_RS36365 or SEEN978_RS29670)

2. Gamma-Glutamylcysteine Synthetase, EC 6.3.2.2
   ATP + L-cysteine + L-glutamate => ADP + gamma-L-Glutamyl-L-cysteine + H+ + phosphate  (cytosol)
   Genes: WP_000611821.1 or SEEN978_RS41815 or WP_001196909.1

3. Glutathione Synthetase, EC 6.3.2.3
   ATP + gamma-L-Glutamyl-L-cysteine + Glycine => ADP + Reduced glutathione + H+ + phosphate  (cytosol)
   Genes: SEEN978_RS25965 or WP_000593248.1

4. Glutathione: 15-HPETE oxidoreductase
   15(S)-HPETE(1-) + 2 Reduced glutathione <=> Oxidized glutathione + H2O + (15S)-15-Hydroxy-5,8,11-cis-13-trans-eicosatetraenoate  (cytosol)
   Genes: WP_001181571.1 or SEEN978_RS43940

5. glutathione disulfide reductase, EC 1.8.1.7
   2 Reduced glutathione + NADP+ <=> Oxidized glutathione + H+ + NADPH  (cytosol)
   Genes: SEEN978_RS45290

6. Glutathione Peroxidase, EC 1.11.1.9
   2 Reduced glutathione + Hydrogen peroxide => Oxidized glutathione + 2 H2O  (cytosol)
   Genes: (SEEN978_RS43940 or WP_001181571.1) or (WP_001181571.1 or SEEN978_RS43940)

7. Glutathione:poly(4-glutamyl-cysteinyl)glycine 4-glutamylcysteinyltransferase
   (gamma-Glutamylcysteine)n-glycine + Reduced glutathione <=> [Glu(-Cys)]n+1-Gly + Glycine  (cytosol)
   Genes: WP_000805094.1

8. (5-L-Glutamyl)-L-Amino-Acid 5-Glutamyltransferase (Cyclizing), EC 2.3.2.4
   gamma-L-Glutamyl-L-cysteine => 5-oxoprolinate + L-cysteine  (cytosol)
   Genes: WP_001219167.1

9. 5-Oxoproline Amidohydrolase (ATP-Hydrolysing) (Ir), EC 3.5.2.9
   5-oxoprolinate + ATP + 2 H2O => ADP + L-glutamate + H+ + phosphate  (cytosol)
   Genes: WP_000105550.1 or SEEN978_RS26045

10. (5-Glutamyl)-peptide:amino-acid 5-glutamyltransferase, EC 2.3.2.2
   L-3-Cyanoalanine + L-glutamate + H+ <=> gamma-Glutamyl-beta-cyanoalanine + H2O  (cytosol)
   Genes: SEEN978_RS45515

11. (5-Glutamyl)-peptide:amino-acid 5-glutamyltransferase, EC 2.3.2.2
   L-3-Cyanoalanine + L-glutamate + 2 H+ => gamma-Glutamyl-3-aminopropiononitrile + CO2 + H2O  (cytosol)
   Genes: SEEN978_RS45515

12. Gamma-glutamyltransferase, EC 2.3.2.2
   L-cysteinylglycine + L-glutamate => Reduced glutathione + H2O  (cytosol)
   Genes: SEEN978_RS45515

13. trypanothione:hydroperoxide oxidoreductase
   N1,N8-Bis(glutathionyl)spermidine + Hydroperoxide <=> H2O + ROH + Trypanothione disulfide  (cytosol)
   Genes: WP_000152297.1 or WP_001068686.1

Genes: SEEN978_RS45515, SEEN978_RS32100, WP_001018214.1, SEEN978_RS29520, SEEN978_RS27935, SEEN978_RS30220, SEEN978_RS36365, SEEN978_RS37425, WP_000133541.1, SEEN978_RS29670, WP_000611821.1, SEEN978_RS41815, WP_001196909.1, WP_001181571.1, SEEN978_RS43940, SEEN978_RS45290, SEEN978_RS25965, WP_000593248.1, WP_000105550.1, SEEN978_RS26045, WP_000805094.1, WP_000152297.1, WP_001068686.1, WP_001219167.1